glycogen degradation II in an organism or community that the file does not name
Subsystem of MGYG000316505.gff (ParkinsonLab/ChickenGIT_modeling), a genome-scale metabolic model of an organism or community that the file does not name. It holds 8 reactions and 3 genes.

1. D-Ribose 1,5-phosphomutase, EC 5.4.2.7, 2.7.5.6
   Ribose 1-phosphate <=> ribose-5-phosphate  (cytosol)
   Genes: MGYG000316505_46_1691_3259 or MGYG000316505_4_7591_8763

2. alpha-D-Hexose 1-phosphate 1,6-phosphomutase, EC 5.4.2.2, 2.7.5.1
   alpha-D-Hexose 1-phosphate <=> alpha-D-Hexose 6-phosphate  (cytosol)
   Genes: MGYG000316505_46_1691_3259

3. 1,4-alpha-D-Glucan:orthophosphate alpha-D-glucosyltransferase, EC 2.4.1.1
   Phosphate + Starch => Glucose-1-phosphate + Amylose  (cytosol)
   Genes: MGYG000316505_17_30672_28756

4. alpha-D-Glucose 1-phosphate 1,6-phosphomutase, EC 5.4.2.2, 2.7.5.1
   Glucose-1-phosphate <=> D-glucose-6-phosphate  (cytosol)
   Genes: MGYG000316505_46_1691_3259

5. glycogen phosphorylase, EC 2.4.1.1
   Phosphate + branching glycogen <=> Glucose-1-phosphate + glycogen(n-1)branch  (cytosol)
   Genes: MGYG000316505_17_30672_28756

6. alpha-D-glucose 1,6-phosphomutase, EC 5.4.2.2, 2.7.5.1
   Glucose-1-phosphate <=> beta-D-Glucose 6-phosphate  (cytosol)
   Genes: MGYG000316505_46_1691_3259

7. D-Ribose 1,5-phosphomutase, EC 5.4.2.7, 2.7.5.6
   Ribose 1-phosphate <=> alpha-D-Ribose 5-phosphate  (cytosol)
   Genes: MGYG000316505_46_1691_3259 or MGYG000316505_4_7591_8763

8. R06185, EC 2.4.1.1
   Phosphate + Dextrin => Glucose-1-phosphate + Amylose  (cytosol)
   Genes: MGYG000316505_17_30672_28756